A KEGG organism pathway
Organism: Amycolatopsis mediterranei U32 (Prokaryotes > Bacteria > Actinomycetota > Amycolatopsis)
Genes are placed on KEGG's reference pathway by orthology. The organism may not use every step.

## Reaction sequence 1 (genes listed for only part of it)
1) Acetyl-CoA => Pyruvate. 2 Reduced ferredoxin + Acetyl-CoA + CO2 + 2 H+ <=> 2 Oxidized ferredoxin + Pyruvate + CoA (R01196, EC 1.2.7.11). Catalysed by 2-oxoglutarate/2-oxoacid ferredoxin oxidoreductase subunit alpha: korA (AMED_0541); 2-oxoglutarate/2-oxoacid ferredoxin oxidoreductase subunit beta: korB (AMED_0540).
2) Pyruvate => Phosphoenolpyruvate. Reaction R00199 or R00206. No gene is listed for this step.
3) Phosphoenolpyruvate => Oxaloacetate. Reaction R00345. No gene is listed for this step.
  Alternative to steps 2-3: Pyruvate => Oxaloacetate. ATP + Pyruvate + HCO3- <=> ADP + Orthophosphate + Oxaloacetate (R00344, EC 6.4.1.1). Catalysed by pyruvate carboxylase: pyc (AMED_1761).
4) Oxaloacetate => (S)-Malate. (S)-Malate + NAD+ <=> Oxaloacetate + NADH + H+ (R00342, EC 1.1.1.37). Catalysed by malate dehydrogenase: mdh (AMED_4640).
5) (S)-Malate <=> Fumarate. (S)-Malate <=> Fumarate + H2O (R01082, EC 4.2.1.2). Catalysed by fumarate hydratase, class I: AMED_2567; fumarate hydratase subunit alpha: fumA (AMED_7278); fumarate hydratase subunit beta: fumB (AMED_7279); fumarate hydratase, class II: fumC (AMED_8062).
6) Fumarate <=> Succinate. Quinone + Succinate <=> Hydroquinone + Fumarate (R02164, EC 1.3.5.1). Catalysed by succinate dehydrogenase flavoprotein subunit: sdhA (AMED_0850), sdhA (AMED_2352), sdhA (AMED_3220); succinate dehydrogenase iron-sulfur subunit: sdhB (AMED_0849), sdhB (AMED_2353), sdhB (AMED_3221); succinate dehydrogenase cytochrome b subunit: sdhC (AMED_0852), sdhC (AMED_3219); succinate dehydrogenase membrane anchor subunit: sdhD (AMED_0851).
7) Succinate => Succinyl-CoA. ATP + Succinate + CoA <=> ADP + Orthophosphate + Succinyl-CoA (R00405, EC 6.2.1.5). Catalysed by succinyl-CoA synthetase alpha subunit: sucD (AMED_0803), sucD (AMED_4569); succinyl-CoA synthetase beta subunit: sucC (AMED_0802), sucC (AMED_4570).
8) Succinyl-CoA => 2-Oxoglutarate. 2 Reduced ferredoxin + Succinyl-CoA + CO2 + 2 H+ <=> 2 Oxidized ferredoxin + 2-Oxoglutarate + CoA (R01197, EC 1.2.7.11, 1.2.7.3). Catalysed by 2-oxoglutarate/2-oxoacid ferredoxin oxidoreductase subunit alpha: korA; 2-oxoglutarate/2-oxoacid ferredoxin oxidoreductase subunit beta: korB.
9) 2-Oxoglutarate => Isocitrate. Isocitrate + NADP+ <=> 2-Oxoglutarate + CO2 + NADPH + H+ (R00267, EC 1.1.1.42). Catalysed by isocitrate dehydrogenase: icd (AMED_0833).
10) Isocitrate => cis-Aconitate. Isocitrate <=> cis-Aconitate + H2O (R01900, EC 4.2.1.3). Catalysed by aconitate hydratase: acnA (AMED_4955).
11) cis-Aconitate => Citrate. Citrate <=> cis-Aconitate + H2O (R01325, EC 4.2.1.3). Catalysed by aconitate hydratase: acnA.
12) Citrate => (3S)-Citryl-CoA. Reaction R01322. No gene is listed for this step.
13) (3S)-Citryl-CoA => Oxaloacetate + Acetyl-CoA. Reaction R00354. No gene is listed for this step.

## Further reactions
  (S)-Methylmalonyl-CoA => (R)-Methylmalonyl-CoA. (R)-Methylmalonyl-CoA <=> (S)-Methylmalonyl-CoA (R02765, EC 5.1.99.1). Catalysed by methylmalonyl-CoA/ethylmalonyl-CoA epimerase: mce (AMED_1577).
  (R)-Methylmalonyl-CoA <=> Succinyl-CoA (R00833, EC 5.4.99.2). Catalysed by methylmalonyl-CoA mutase: AMED_0913, AMED_0914.
  L-Malyl-CoA <=> Acetyl-CoA + Glyoxylate (R00473, EC 4.1.3.24). Catalysed by malyl-CoA/(S)-citramalyl-CoA lyase: citE (AMED_0079).
  Propanoyl-CoA => L-erythro-3-Methylmalyl-CoA. Propanoyl-CoA + Glyoxylate <=> L-erythro-3-Methylmalyl-CoA (R00934, EC 4.1.3.24). Catalysed by malyl-CoA/(S)-citramalyl-CoA lyase: citE.
  (3S)-Citramalyl-CoA <=> Acetyl-CoA + Pyruvate (R00237, EC 4.1.3.25). Catalysed by malyl-CoA/(S)-citramalyl-CoA lyase: citE.
  Acetoacetyl-CoA => Acetyl-CoA. 2 Acetyl-CoA <=> CoA + Acetoacetyl-CoA (R00238, EC 2.3.1.9). Catalysed by acetyl-CoA C-acetyltransferase: atoB (AMED_1578), atoB (AMED_2555), atoB (AMED_6955), atoB (AMED_7200), atoB (AMED_7894), atoB (AMED_8108), atoB (AMED_9234).
  10-Formyltetrahydrofolate => 5,10-Methenyltetrahydrofolate. 5,10-Methenyltetrahydrofolate + H2O <=> 10-Formyltetrahydrofolate + H+ (R01655, EC 3.5.4.9). Catalysed by methylenetetrahydrofolate dehydrogenase (NADP+) / methenyltetrahydrofolate cyclohydrolase: folD (AMED_0819).
  5,10-Methenyltetrahydrofolate => 5,10-Methylenetetrahydrofolate. 5,10-Methylenetetrahydrofolate + NADP+ <=> 5,10-Methenyltetrahydrofolate + NADPH (R01220, EC 1.5.1.5). Catalysed by methylenetetrahydrofolate dehydrogenase (NADP+) / methenyltetrahydrofolate cyclohydrolase: folD.
  5,10-Methylenetetrahydrofolate => 5-Methyltetrahydrofolate. 5-Methyltetrahydrofolate + NAD+ <=> 5,10-Methylenetetrahydrofolate + NADH + H+ (R07168, EC 1.5.1.54). Catalysed by methylenetetrahydrofolate reductase (NADH): metF (AMED_2326).
  Acetyl phosphate <=> Acetate. ATP + Acetate <=> ADP + Acetyl phosphate (R00315, EC 2.7.2.1). Catalysed by acetate kinase: ackA (AMED_5469), ackA (AMED_6574).
  Acetate => Acetyl-CoA. ATP + Acetate + CoA <=> AMP + Diphosphate + Acetyl-CoA (R00235, EC 6.2.1.1). Catalysed by acetyl-CoA synthetase: acs (AMED_4996), acs (AMED_5340), acs (AMED_8817).

## Compounds on the reference map, across all species
CO2; Pyruvate; Acetyl-CoA; 2-Oxoglutarate; Acetate; Oxaloacetate; Succinate; Glyoxylate; Formate; Phosphoenolpyruvate; Malonyl-CoA; Succinyl-CoA; Propanoyl-CoA; Tetrahydrofolate; Fumarate; 5,10-Methylenetetrahydrofolate; (S)-Malate; Citrate; 3-Oxopropanoate; Acetyl phosphate; Succinate semialdehyde; 10-Formyltetrahydrofolate; CO; HCO3-; Isocitrate; Acetoacetyl-CoA; cis-Aconitate; 5-Methyltetrahydrofolate; 5,10-Methenyltetrahydrofolate; (3S)-Citryl-CoA; (S)-Methylmalonyl-CoA; Crotonoyl-CoA; Propenoyl-CoA; 4-Hydroxybutanoic acid; (3S)-Citramalyl-CoA; 3-Hydroxypropanoate; (S)-3-Hydroxybutanoyl-CoA; (R)-Methylmalonyl-CoA; L-Malyl-CoA; 3-Hydroxypropionyl-CoA; L-erythro-3-Methylmalyl-CoA; 2-Methylfumaryl-CoA; 4-Hydroxybutyryl-CoA; 3-Methylfumaryl-CoA

The pathway described above: Carbon fixation pathways in prokaryotes - Amycolatopsis mediterranei U32
KEGG pathway amd00720
Class: Metabolism > Energy metabolism

Carbon fixation is an important pathway for autotrophs living in various environments. Plants and cyanobacteria fix CO2 as organic compounds using solar energy mainly by the reductive pentose phosphate cycle (also called Calvin cycle, Calvin-Benson cycle, or Calvin-Benson-Bassham cycle). There are, at least, five additional carbon fixation pathways known to exist in autotrophic bacteria and archaea, which differ in reducing compounds, energy source, and oxygen sensitivity of enzymes. (i) The reductive citric acid cycle (Arnon-Buchanan cycle) is found in microaerophiles and anaerobes, such as green sulfur bacteria. In one complete turn of this cycle, four molecules of CO2 are fixed by the enzymes that are sensitive to oxygen, resulting in the production of one molecule of oxaloacetate, which is itself an intermediate of the cycle. (ii) The reductive acetyl-CoA pathway (Wood-Ljungdahl pathway) is found in strictly anaerobic bacteria and archaea (Proteobacteria, Planctomycetes, Spirochaetes, and Euryarchaeota), some of which are methane-forming. A bifunctional enzyme, carbon monoxide dehydrogenase/acetyl-CoA synthase, catalyzes the reactions from CO2 to CO and from CO2 to a methyl group, and then to generate acetyl-CoA. (iii) The 3-hydroxypropionate bicycle is found in some green non-sulphur bacteria of the family Chloroflexaceae. In one complete turn of this bicycle, three molecules of bicarbonate are converted into one molecule of pyruvate. In addition, this bicycle provides the secondary benefit of useful intermediates for biosynthesis: acetyl-CoA, glyoxylate, and succinyl-CoA. (iv) The hydroxypropionate-hydroxybutyrate cycle is found in aerobic Crenarchaeota, Acidianus, Metallosphaera, and Sulfolobales. Some of the intermediates and the carboxylation reactions are the same as in the 3-hydroxypropionate bicycle. One complete turn of this cycle generates two molecules of acetyl-CoA, one of which is reutilized in the the cycle and the other is removed for cell material biosynthesis. (v) The dicarboxylate-hydroxybutyrate cycle was named after its intermediates: succinate (a kind of dicarboxylate) and hydroxybutyrate. This cycle has been found only in Ignicoccus hospitals, a strictly anaerobic hyperthermophilic archaea. Recent genome study suggests that this cycle may exist in Desulfurococcales (to which Ignicoccus belongs) and Thermoproteales (a taxon close to the origin of archaea). The first half of the cycle, from acetyl-CoA to succinate-CoA, corresponds to the reductive citric acid cycle and the latter half of the cycle, from succinate-CoA to two molecules of acetyl-CoA, corresponds to the hydroxypropionate-hydroxybutyrate cycle.

## Related pathways
  Carbon fixation by Calvin cycle
